A KEGG organism pathway
Organism: Streptococcus pneumoniae OXC141 (serotype 3) (Prokaryotes > Bacteria > Bacilli > Streptococcus)
The steps and any description are KEGG's general ones. This genome's genes are matched to them by orthology.

## Interactions and regulation (reference wiring, genes placed by orthology)
- Orthophosphate is linked to the complex of pstB1/pstB2/pstB3 + SPNOXC12300 [pstA]/SPNOXC18390 [pstA] + SPNOXC12320 [pstC]/SPNOXC18380 [pstC] + pstS/SPNOXC18370 [pstS] (relation type not given).
- L-Glutamine is linked to the complex of glnQ1 + SPNOXC11100 [glnH] (relation type not given).
- L-Aspartate/L-Glutamate/L-Glutamine is linked to the complex of SPNOXC05560 [peb1A] + SPNOXC05540 [peb1B]/SPNOXC05550 [peb1B] + SPNOXC05570 [peb1C] (relation type not given).
- Spermidine/Putrescine is linked to the complex of potA + potB + potC + potD (relation type not given).
- Fe3+ is linked to the complex of SPNOXC02650 [afuC]/SPNOXC16050 [afuC] + SPNOXC02630 [afuB]/SPNOXC16040 [afuB]/SPNOXC02640 [afuB] + SPNOXC16060 [afuA] (relation type not given).
- L-Cystine is linked to the complex of SPNOXC12830 [tcyC] + SPNOXC12840 [tcyB] + SPNOXC01900 [tcyA] (relation type not given).
- L-Arginine/L-Lysine/L-Histidine is linked to SPNOXC12260 [artP] (relation type not given).
- Maltose/Maltodextrin is linked to msmK (relation type not given).
- Betaine/Choline/L-Proline is linked to the complex of SPNOXC16340 [opuA] + SPNOXC16330 [opuC] (relation type not given).
- Galactose oligosaccharide/Cyclomaltodextrin/Maltodextrin is linked to the complex of msmK + malD + malC + malX (relation type not given).
- L-Lysine is linked to the complex of glnQ2 + SPNOXC04380 [lysX1] (relation type not given).
- L-Valine/L-Leucine/L-Isoleucine is linked to the complex of SPNOXC06820 [livF] + SPNOXC06810 [livG] + SPNOXC06800 [livM] + SPNOXC06790 [livH] + SPNOXC06780 [livK] (relation type not given).
- Bacitracin is linked to the complex of SPNOXC08190 [braD] + SPNOXC08200 [braE] (relation type not given).
- Melibiose/Raffinose/Isomaltotriose is linked to the complex of msmK + msmG + msmF + msmE (relation type not given).
- Mannitol/D-Sorbitol is linked to msmK (relation type not given).
- D-Methionine is linked to the complex of SPNOXC01930 [metN] + SPNOXC01940 [metI] + SPNOXC01910 [metQ] (relation type not given).
- Sucrose/Maltose/alpha,alpha-Trehalose is linked to msmK (relation type not given).
- Aldotetraouronic acid is linked to the complex of SPNOXC01200 [lplC] + SPNOXC01190 [lplB] + SPNOXC01210 [lplA] (relation type not given).
- Oligopeptide is linked to the complex of SPNOXC16580 [oppF] + SPNOXC16590 [oppD] + SPNOXC16600 [oppC] + SPNOXC16620 [oppB] + SPNOXC13390 [oppA]/SPNOXC16630 [oppA] (relation type not given).
- Cellobiose is linked to msmK (relation type not given).
- alpha-1,5-L-Arabinobiose/alpha-1,5-L-Arabinotriose/alpha-1,5-L-Arabinotetraose is linked to msmK (relation type not given).
- Chitobiose is linked to msmK (relation type not given).
- Coelichelin/Fe-enterobactin is linked to the complex of SPNOXC09300 [fagD] + SPNOXC09310 [fepD] + SPNOXC09330 [fepC] + SPNOXC09320 [fepG] (relation type not given).
- D-Glucose/D-Mannose is linked to msmK (relation type not given).
- Adenosine/Inosine/Uridine is linked to the complex of SPNOXC07570 [bmpA] + SPNOXC07600 [nupC] + SPNOXC07580 [nupA] + SPNOXC07590 [nupB] (relation type not given).
- Zinc cation is linked to the complex of SPNOXC19160 [znuC] + SPNOXC19150 [znuB] + lmb/adcA (relation type not given).
- Manganese/Zinc cation is linked to the complex of mtsB + mtsC + mtsA (relation type not given).
- Biotin is linked to SPNOXC07090 [bioY] (relation type not given).
- Biotin is linked to the complex of SPNOXC04530 [ecfT] group (SPNOXC04530 [ecfT], SPNOXC19610 [ecfT], SPNOXC06530 [ecfT], SPNOXC12650 [ecfT]) + SPNOXC19630 [ecfA1] + SPNOXC07090 [bioY] + SPNOXC19620 [ecfA2] (relation type not given).

## Genes
- SPNOXC16060: putative iron ABC transporter, solute-binding protein [K02012]
- SPNOXC02630: putative inner membrane component of ABC transporter [K02011]
- SPNOXC16040: putative inner membrane component of ABC transporter [K02011]
- SPNOXC02640: putative permease component of ABC transporter [K02011]
- SPNOXC02650: probable ATP-binding component of ABC transporter [K02010; EC 7.2.2.7]
- SPNOXC16050: putative iron ABC transporter, ATP-binding protein [K02010; EC 7.2.2.7]
- potD (SPNOXC12180): spermidine/putrescine extracellular binding protein [K11069]
- potC (SPNOXC12190): spermidine/putrescine ABC transporter permease protein [K11070]
- potB (SPNOXC12200): putative spermidine/putrescine ABC transporter permease protein [K11071]
- potA (SPNOXC12210): putative spermidine/putrescine ABC transporter ATP-binding protein [K11072; EC 7.6.2.11]
- SPNOXC16330: ABC-type glycine betaine transport system protein [K05845]
- SPNOXC16340: ABC-type glycine betaine transport system ATP-binding protein [K05847; EC 7.6.2.9]
- msmK (SPNOXC13890): multiple sugar-binding transport ATP-binding protein [K10112; EC 7.5.2.-]
- malX (SPNOXC18590): putative maltose/maltodextrin-binding protein precursor [K15770]
- malC (SPNOXC18600): putative maltose/maltodextrin ABC transport system permease protein [K15771]
- malD (SPNOXC18610): putative maltose/maltodextrin ABC transport system permease protein [K15772]
- msmE (SPNOXC16680): multiple sugar-binding protein precursor [K10117]
- msmF (SPNOXC16670): multiple sugar-binding transport system permease protein [K10118]
- msmG (SPNOXC16660): multiple sugar-binding transport system permease protein [K10119]
- SPNOXC01210: extracellular solute-binding protein [K17318]
- SPNOXC01190: binding-protein-dependent transport system membrane protein [K17319]
- SPNOXC01200: binding-protein-dependent transport system membrane protein [K17320]
- SPNOXC07570: putative lipoprotein [K07335]
- SPNOXC07590: ABC transporter permease protein [K23535]
- SPNOXC07600: ABC transporter permease protein [K23536]
- SPNOXC07580: ABC transporter ATP-binding protein [K23537]
- pstS (SPNOXC12330): putative phosphate ABC transporter,extracellular phosphate-binding lipoprotein [K02040]
- SPNOXC18370: putative lipoprotein [K02040]
- SPNOXC12320: putative phosphate ABC transporter permease protein [K02037]
- SPNOXC18380: ABC transporter permease protein [K02037]
- SPNOXC12300: putative phosphate ABC transporter permease protein [K02038]
- SPNOXC18390: ABC transporter permease protein [K02038]
- pstB1 (SPNOXC12280): phosphate import ATP-binding protein 1 [K02036; EC 7.3.2.1]
- pstB2 (SPNOXC12290): phosphate import ATP-binding protein 2 [K02036; EC 7.3.2.1]
- pstB3 (SPNOXC18400): phosphate import ATP-binding protein 3 [K02036; EC 7.3.2.1]
- SPNOXC11100: putative glutamine ABC transporter, glutamine-binding protein/permease protein [K10036]
- glnQ1 (SPNOXC11110): putative glutamine ABC transporter, ATP-binding protein 1 [K10038; EC 7.4.2.1]
- SPNOXC05560: putative glutamine-binding protein precursor [K10039]
- SPNOXC05540: putative amino acid ABC transporter, permease protein [K10040]
- SPNOXC05550: putative amino acid ABC transporter, permease protein [K10040]
- SPNOXC05570: putative glutamine transporter, ATP-binding protein [K10041; EC 7.4.2.1]
- SPNOXC01900: extracellular solute-binding protein [K02424]
- SPNOXC12840: ABC transporter permease protein [K10009]
- SPNOXC12830: ABC transporter ATP-binding protein [K10010; EC 7.4.2.1]
- SPNOXC12260: putative extracellular amino acid-binding protein [K23059]
- SPNOXC04380: glutamine ABC transporter, glutamine-binding protein/permease protein [K17073]
- glnQ2 (SPNOXC04370): putative putative glutamine ABC transporter, ATP-binding protein 2 [K17076]
- SPNOXC06780: branched-chain amino acid ABC transporter, amino acid-binding protein [K01999]
- SPNOXC06790: branched-chain amino acid transport system permease protein [K01997]
- SPNOXC06800: branched-chain amino acid transport system permease protein [K01998]
- SPNOXC06810: branched-chain amino acid transport ATP-binding protein [K01995]
- SPNOXC06820: branched-chain amino acid transport ATP-binding protein [K01996]
- SPNOXC01910: putative lipoprotein [K02073]
- SPNOXC01940: putative ABC transporter system permease protein [K02072]
- SPNOXC01930: putative ABC transporter ATP-binding protein [K02071]
- SPNOXC13390: putative extracellular oligopeptide-binding protein [K15580]
- SPNOXC16630: putative extracellular oligopeptide-binding protein [K15580]
- SPNOXC16620: putative oligopeptide transporter permease protein [K15581]
- SPNOXC16600: putative oligopeptide transporter permease protein [K15582]
- SPNOXC16590: putative oligopeptide transporter ATP-binding protein [K15583]
- SPNOXC16580: putative oligopeptide transporter ATP-binding protein [K10823]
- SPNOXC09300: putative iron-siderophore binding lipoprotein [K25286]
- SPNOXC09310: ferric siderophore ABC transporter, permease protein [K23186]
- SPNOXC09320: ferric enterobactin transport protein [K23187]
- SPNOXC09330: ferric siderophore ABC transporter, ATP-binding protein [K23188; EC 7.2.2.17, 7.2.2.-]
- lmb (SPNOXC09020): laminin binding protein [K09815]
- adcA (SPNOXC19140): zinc-binding protein AdcA precursor [K09815]
- SPNOXC19150: ABC transporter permease protein [K09816]
- SPNOXC19160: ABC transporter ATP-binding protein [K09817; EC 7.2.2.20]
- mtsA (SPNOXC14490): metal ABC transporter substrate-binding lipoprotein precursor [K19971]
- mtsC (SPNOXC14480): metal cation ABC transporter membrane protein [K19972]
- mtsB (SPNOXC14470): metal cation ABC transporter ATP-binding protein [K10830; EC 7.2.2.5]
- SPNOXC07090: BioY family membrane protein [K03523]
- SPNOXC04530: putative transport protein [K16785]
- SPNOXC19610: putative cobalt transport protein [K16785]
- SPNOXC06530: putative membrane protein [K16785]
- SPNOXC12650: putative membrane protein [K16785]
- SPNOXC19630: ABC transporter ATP-binding protein [K16786; EC 7.-.-.-]
- SPNOXC19620: ABC transporter ATP-binding protein [K16787; EC 7.-.-.-]
- SPNOXC08200: ABC transporter, permease protein [K19084]
- SPNOXC08190: ABC transporter, ATP-binding protein [K19083]
- ftsX (SPNOXC06860): putative cell division protein [K09811]
- ftsE (SPNOXC06850): putative cell division ATP-binding protein [K09812]
- SPNOXC12620: putative ABC transporter [K14698; EC 7.-.-.-]
- SPNOXC12630: putative ABC transporter [K14699; EC 7.-.-.-]
- SPNOXC16140: ABC transporter, ATP-binding/permease protein [K18889]
- SPNOXC16130: ABC transporter, ATP-binding/permease protein [K18890]
- SPNOXC18290: ABC transporter ATP-binding membrane protein [K18891]
- SPNOXC18270: ABC transporter ATP-binding membrane protein [K18892]
- SPNOXC11920: ABC transporter ATP-binding membrane protein [K18887]
- SPNOXC11910: ABC transporter ATP-binding membrane protein [K18888]
- SPNOXC00820: bacteriocin transport/processing ATP-binding protein [K12292; EC 3.4.22.-]
- SPNOXC01490: Bacteriocin ABC transoporter [K20344]
- blpA2 (SPNOXC04920): putative bacteriocin transporter C39 protease domain BlpA2 [K20344]

The pathway described above: ABC transporters - Streptococcus pneumoniae OXC141 (serotype 3)
KEGG pathway snx02010
Class: Environmental Information Processing > Membrane transport

The ATP-binding cassette (ABC) transporters form one of the largest known protein families, and are widespread in bacteria, archaea, and eukaryotes. They couple ATP hydrolysis to active transport of a wide variety of substrates such as ions, sugars, lipids, sterols, peptides, proteins, and drugs. The structure of a prokaryotic ABC transporter usually consists of three components; typically two integral membrane proteins each having six transmembrane segments, two peripheral proteins that bind and hydrolyze ATP, and a periplasmic (or lipoprotein) substrate-binding protein. Many of the genes for the three components form operons as in fact observed in many bacterial and archaeal genomes. On the other hand, in a typical eukaryotic ABC transporter, the membrane spanning protein and the ATP-binding protein are fused, forming a multi-domain protein with the membrane-spanning domain (MSD) and the nucleotide-binding domain (NBD).
